Glyoxylate and dicarboxylate metabolism in an organism or community that the file does not name
Subsystem of bin_29_2_acIII_SEED_model (celawson87/reverseEcology), a genome-scale metabolic model of an organism or community that the file does not name. It holds 8 reactions and 8 genes.
The model file names no subsystems; reactions are grouped by the subsystem or pathway that their identifiers have in BiGG, VMH, KEGG or MetaCyc, so a group may be only a fragment of its pathway.

1. Glycerate NAD oxidoreductase, EC 1.1.1.60
   NAD + Glycerate ⇌ Tartronate semialdehyde + H+ + NADH  (cytosol_0)
   Genes: bin_29_2_acIII_CDS_197

2. Glycerate NADP oxidoreductase, EC 1.1.1.60
   NADP + Glycerate ⇌ Tartronate semialdehyde + H+ + NADPH  (cytosol_0)
   Genes: bin_29_2_acIII_CDS_197

3. hydrogen-peroxide:hydrogen-peroxide oxidoreductase, EC 1.11.1.6
   2 H2O2 → 2 H2O + O2  (cytosol_0)
   Genes: bin_29_2_acIII_CDS_2054

4. 2-Phosphoglycolate phosphohydrolase, EC 3.1.3.18
   H2O + 2-Phosphoglycolate → H+ + Phosphate + Glycolate  (cytosol_0)
   Genes: bin_29_2_acIII_CDS_698

5. (S)-2-Hydroxy-acid:oxygen 2-oxidoreductase, EC 1.1.3.15
   O2 + Glycolate → Glyoxalate + H2O2  (cytosol_0)
   Genes: unknown gene and bin_29_2_acIII_CDS_2356

6. Isocitrate glyoxylate-lyase, EC 4.1.3.1
   Isocitrate ⇌ Succinate + Glyoxalate  (cytosol_0)
   Genes: bin_29_2_acIII_CDS_739

7. 10-Formyltetrahydrofolate amidohydrolase, EC 3.5.1.10
   10-Formyltetrahydrofolate + H2O → H+ + Tetrahydrofolate + Formate  (cytosol_0)
   Genes: bin_29_2_acIII_CDS_286

8. Formate:NAD+ oxidoreductase, EC 1.2.1.2
   NAD + Formate → CO2 + NADH  (cytosol_0)
   Genes: bin_29_2_acIII_CDS_1117 or bin_29_2_acIII_CDS_1118